Lipopolysaccharide Biosynthesis / Recycling in Vibrio fluvialis ATCC 33809
Subsystem of EMBL GEMs Vibrio fluvialis ATCC 33809, a genome-scale metabolic model of Vibrio fluvialis ATCC 33809. It holds 39 reactions and 28 genes.
The model file names no subsystems; reactions are grouped by the subsystem or pathway that their identifiers have in BiGG, VMH, KEGG or MetaCyc, so a group may be only a fragment of its pathway.

1. 3-deoxy -D-manno-octulosonic -acid 8-phosphate synthase (KDOPS), EC 2.5.1.55
   D-Arabinose 5-phosphate + H2O + Phosphoenolpyruvate -> 3-Deoxy-D-manno-octulosonate 8-phosphate + Phosphate  (cytosol)
   Genes: kdsA [WP_020430645_1]

2. 3-deoxy-manno-octulosonate-8-phosphatase (KDOPP), EC 3.1.3.45
   H2O + 3-Deoxy-D-manno-octulosonate 8-phosphate -> 3-Deoxy-D-manno-2-octulosonate + Phosphate  (cytosol)
   Genes: kdsC [WP_020429053_1]

3. 3-deoxy-manno-octulosonate cytidylyltransferase (KDOCT2), EC 2.7.7.38
   CTP + 3-Deoxy-D-manno-2-octulosonate -> CMP-3-deoxy-D-manno-octulosonate + Diphosphate  (cytosol)
   Genes: kdsB [WP_020327783_1]

4. 3-deoxy-D-manno-octulosonic acid transferase (MOAT), EC 2.4.99.12
   CMP-3-deoxy-D-manno-octulosonate + 2,3,2'3'-Tetrakis(beta-hydroxymyristoyl)-D-glucosaminyl-1,6-beta-D-glucosamine 1,4'-bisphosphate -> CMP + H+ + KDO-lipid IV(A)  (cytosol)
   Genes: waaA [WP_061057006_1]

5. 3-deoxy-D-manno-octulosonic acid transferase (MOAT2), EC 2.4.99.13
   CMP-3-deoxy-D-manno-octulosonate + KDO-lipid IV(A) -> CMP + H+ + KDO(2)-lipid IV(A)  (cytosol)
   Genes: waaA [WP_061057006_1]

6. Endotoxin Synthesis (lauroyl transferase) (EDTXS1), EC 2.3.1.241
   Dodecanoyl-ACP (n-C12:0ACP) + KDO(2)-lipid IV(A) -> Acyl carrier protein + KDO(2)-lipid IV(A) with laurate  (cytosol)
   Genes: AL536_RS42690 [WP_061057016_1]

7. UDP-N-acetylglucosamine acyltransferase (UAGAAT), EC 2.3.1.129
   (R)-3-Hydroxytetradecanoyl-[acyl-carrier protein] + UDP-N-acetyl-D-glucosamine <-> Acyl carrier protein + UDP-3-O-(3-hydroxytetradecanoyl)-N-acetylglucosamine  (cytosol)
   Genes: lpxA [WP_020331672_1] or (acpP [WP_014204679_1] and lpxA [WP_020331672_1])

8. UDP-3-O-acetylglucosamine deacetylase (UHGADA), EC 3.5.1.108
   H2O + UDP-3-O-(3-hydroxytetradecanoyl)-N-acetylglucosamine -> Acetate + UDP-3-O-(3-hydroxytetradecanoyl)-D-glucosamine  (cytosol)
   Genes: lpxC [WP_024373934_1]

9. UDP-3-O-(3-hydroxymyristoyl)glucosamine acyltransferase (U23GAAT), EC 2.3.1.191
   (R)-3-Hydroxytetradecanoyl-[acyl-carrier protein] + UDP-3-O-(3-hydroxytetradecanoyl)-D-glucosamine -> Acyl carrier protein + H+ + UDP-2,3-bis(3-hydroxytetradecanoyl)glucosamine  (cytosol)
   Genes: lpxD [WP_061056205_1]

10. Lipid A disaccaride synthase (LPADSS), EC 2.4.1.182
   2,3-Bis(3-hydroxytetradecanoyl)-beta-D-glucosaminyl 1-phosphate + UDP-2,3-bis(3-hydroxytetradecanoyl)glucosamine -> H+ + Lipid A Disaccharide + UDP  (cytosol)
   Genes: lpxB [WP_061056206_1]

11. Tetraacyldisaccharide 4'kinase (TDSK), EC 2.7.1.130
   ATP + Lipid A Disaccharide -> ADP + H+ + 2,3,2'3'-Tetrakis(beta-hydroxymyristoyl)-D-glucosaminyl-1,6-beta-D-glucosamine 1,4'-bisphosphate  (cytosol)
   Genes: lpxK [WP_061056668_1]

12. UDP-sugar hydrolase (USHD), EC 3.6.1.54
   H2O + UDP-2,3-bis(3-hydroxytetradecanoyl)glucosamine -> 2 H+ + 2,3-Bis(3-hydroxytetradecanoyl)-beta-D-glucosaminyl 1-phosphate + UMP  (cytosol)
   Genes: ushA [WP_020331750_1] or lpxH [WP_061056660_1]

13. Endotoxin Synthesis (myristoyl transferase) (EDTXS2), EC 2.3.1.243
   KDO(2)-lipid IV(A) with laurate + Myristoyl-ACP (n-C14:0ACP) -> Acyl carrier protein + KDO(2)-lipid (A)  (cytosol)
   Genes: lpxM [WP_061057003_1]

14. Heptosyltransferase I (LPS core synthesis) (HEPT1), EC 2.4
   ADP-L-glycero-D-manno-heptose + KDO(2)-lipid (A) -> ADP + H+ + Heptosyl-kdo2-lipidA  (cytosol)

15. Heptosyltransferase II (LPS core synthesis) (HEPT2), EC 2
   ADP-L-glycero-D-manno-heptose + Heptosyl-kdo2-lipidA -> ADP + H+ + Heptosyl-heptosyl-kdo2-lipidA  (cytosol)
   Genes: AL536_RS42615 [WP_061057009_1] or waaF [WP_081094791_1]

16. LPS heptose kinase I (LPS core synthesis) (HEPK1)
   ATP + Heptosyl-heptosyl-kdo2-lipidA -> ADP + H+ + Phospho-heptosyl-heptosyl-kdo2-lipidA  (cytosol)

17. Heptosyltransferase III (LPS core synthesis) (HEPT3)
   ADP-L-glycero-D-manno-heptose + Phospho-heptosyl-heptosyl-kdo2-lipidA -> ADP + H+ + Heptosyl-phospho-heptosyl-heptosyl-kdo2-lipidA  (cytosol)
   Genes: AL536_RS42615 [WP_061057009_1]

18. LPS heptose kinase II (LPS core synthesis) (HEPK2)
   ATP + Heptosyl-phospho-heptosyl-heptosyl-kdo2-lipidA -> ADP + H+ + Phospho-heptosyl-phospho-heptosyl-heptosyl-kdo2-lipidA  (cytosol)

19. 3-deoxy-D-manno-octulosonic acid transferase III (LPS core biosynthesis) (MOAT3C)
   CMP-3-deoxy-D-manno-octulosonate + Phospho-heptosyl-phospho-heptosyl-heptosyl-kdo2-lipidA -> CMP + H+ + Kdo-phospho-heptosyl-phospho-heptosyl-heptosyl-kdo2-lipidA  (cytosol)

20. Rhamnosyltransferase I (LPS core biosynthesis) (RHAT1)
   DTDP-L-rhamnose + Kdo-phospho-heptosyl-phospho-heptosyl-heptosyl-kdo2-lipidA -> DTDP + H+ + Inner core oligosaccharide lipid A (E coli)  (cytosol)

21. Glucosyltransferase I (LPS core synthesis) (GLCTR1)
   Inner core oligosaccharide lipid A (E coli) + UDPglucose -> Glucosyl-inner core oligosaccharide lipid A + H+ + UDP  (cytosol)
   Genes: AL536_RS42630 [WP_061057011_1]

22. Galactosyltransferase I (LPS core synthesis) (GALT1)
   Glucosyl-inner core oligosaccharide lipid A + UDPglucose -> Galactosyl-glucosyl-inner core oligosaccharide lipid A + H+ + UDP  (cytosol)
   Genes: AL536_RS42605 [WP_061057007_1]

23. Glucosyltransferase II (LPS core synthesis) (GLCTR2)
   Galactosyl-glucosyl-inner core oligosaccharide lipid A + UDPglucose -> Glucosyl-galactosyl-glucosyl-inner core oligosaccharide lipid A + H+ + UDP  (cytosol)

24. Glucosyltransferase III (LPS core synthesis) (GLCTR3)
   Glucosyl-galactosyl-glucosyl-inner core oligosaccharide lipid A + UDPglucose -> Glucosyl-glucosyl-galactosyl-glucosyl-inner core oligosaccharide lipid A + H+ + UDP  (cytosol)
   Genes: AL536_RS28805 [WP_061055897_1]

25. Heptosyltransferase IV (LPS core synthesis) (HEPT4), EC 2.4.1.56
   ADP-L-glycero-D-manno-heptose + Glucosyl-glucosyl-galactosyl-glucosyl-inner core oligosaccharide lipid A -> ADP + Core oligosaccharide lipid A + H+  (cytosol)

26. Core oligosaccharide lipid A transport via ABC system (periplasm) (COLIPAabcpp)
   ATP [cytosol] + Core oligosaccharide lipid A [cytosol] + H2O [cytosol] -> ADP [cytosol] + H+ [cytosol] + Phosphate [cytosol] + Core oligosaccharide lipid A [periplasm]
   Genes: msbA [WP_020327786_1]

27. Core oligosaccharide lipid A transport via vector (periplasm to extracellular) (COLIPAtex)
   Core oligosaccharide lipid A [periplasm] -> Core oligosaccharide lipid A [extracellular space]

28. Lipid A transport via ABC system (periplasm) (LIPAabcpp)
   ATP [cytosol] + H2O [cytosol] + KDO(2)-lipid (A) [cytosol] -> ADP [cytosol] + H+ [cytosol] + Phosphate [cytosol] + KDO(2)-lipid (A) [periplasm]
   Genes: msbA [WP_020327786_1] or AL536_RS28385 [WP_024374943_1]

29. Phosphoethanolamine transferase (c-C16:1) (PETNT161pp)
   KDO(2)-lipid (A) + Phosphatidylethanolamine (dihexadec-9enoyl, n-C16:1) -> 1,2-Diacyl-sn-glycerol (dihexadec-9-enoyl, n-C16:1) + Phosphoethanolamine KDO(2)-lipid (A)  (periplasm)
   Genes: AL536_RS32145 [WP_061056216_1]

30. Phosphoethanolamine lipid A transport via vector (periplasm to extracellular) (ENLIPAtex)
   Phosphoethanolamine KDO(2)-lipid (A) [periplasm] -> Phosphoethanolamine KDO(2)-lipid (A) [extracellular space]

31. Endotoxin Synthesis (palmitoleoyl ACP) (EDTXS3)
   Cis-hexadec-9-enoyl-[acyl-carrier protein] (n-C16:1) + KDO(2)-lipid IV(A) -> Acyl carrier protein + KDO(2)-lipid IV(A) with palmitoleoyl  (cytosol)

32. Endotoxin Synthesis (myristoyl transferase) (EDTXS4)
   KDO(2)-lipid IV(A) with palmitoleoyl + Myristoyl-ACP (n-C14:0ACP) -> Acyl carrier protein + Cold adapted KDO(2)-lipid (A)  (cytosol)
   Genes: lpxM [WP_061057003_1]

33. Lipid (cold) A transport via ABC system (periplasm) (LIPACabcpp)
   ATP [cytosol] + H2O [cytosol] + Cold adapted KDO(2)-lipid (A) [cytosol] -> ADP [cytosol] + H+ [cytosol] + Phosphate [cytosol] + Cold adapted KDO(2)-lipid (A) [periplasm]
   Genes: msbA [WP_020327786_1]

34. Cold lipid A transport via vector (periplasm to extracellular) (CLIPAtex)
   Cold adapted KDO(2)-lipid (A) [periplasm] -> Cold adapted KDO(2)-lipid (A) [extracellular space]

35. Sedoheptulose 7-phosphate isomerase (S7PI), EC 5.3.1.28
   Sedoheptulose 7-phosphate -> D-Glycero-D-manno-heptose 7-phosphate  (cytosol)
   Genes: AL536_RS40810 [WP_020330470_1] or lpcA [WP_020331693_1] or AL536_RS26070 [WP_044364796_1]

36. D-glycero-D-manno-heptose 7-phosphate kinase (GMHEPK)
   ATP + D-Glycero-D-manno-heptose 7-phosphate -> ADP + D-Glycero-D-manno-heptose 1,7-bisphosphate + H+  (cytosol)
   Genes: hldE [WP_038129831_1]

37. D-glycero-D-manno-heptose 1,7-bisphosphate phosphatase (GMHEPPA)
   D-Glycero-D-manno-heptose 1,7-bisphosphate + H2O -> D-Glycero-D-manno-heptose 1-phosphate + Phosphate  (cytosol)
   Genes: gmhB [WP_020431363_1]

38. D-glycero-D-manno-hepose 1-phosphate adenyltransferase (GMHEPAT), EC 2.7.7.70
   ATP + D-Glycero-D-manno-heptose 1-phosphate + H+ -> ADP-D-glycero-D-manno-heptose + Diphosphate  (cytosol)
   Genes: hldE [WP_038129831_1]

39. ADP-D-glycero-D-manno-heptose epimerase (AGMHE), EC 5.1.3.20
   ADP-D-glycero-D-manno-heptose -> ADP-L-glycero-D-manno-heptose  (cytosol)
   Genes: rfaD [WP_061057001_1]

Genes: rfaD, msbA, AL536_RS42690, lpxM, AL536_RS42605, AL536_RS42630, AL536_RS28805, hldE, gmhB, AL536_RS42615, waaF, kdsB, kdsC, kdsA, AL536_RS28385, lpxB, waaA, AL536_RS32145, AL536_RS40810, lpcA, AL536_RS26070, lpxK, lpxD, lpxA, acpP, lpxC, ushA, lpxH